AGORA2 Pseudomonas putida W619: Pentose phosphate pathway
Organism: Pseudomonas putida W619
24 reactions and 25 genes.
Reactions are grouped by the subsystem they have in other AGORA2 strains.

1. Deoxyribokinase, EC 2.7.1.15
   ATP + 2-deoxy-D-ribose => 2-deoxy-D-ribose 5-phosphate(2-) + ADP + H+  (cytoplasm)
   Genes: PPUTW619_RS09945
   Rhea 30874; KEGG R02750; MetaNetX MNXR97781

2. Sedoheptulose 1,7-bisphosphate D-glyceraldehyde-3-phosphate-lyase, EC 4.1.2.13
   Sedoheptulose 1,7-bisphosphate <=> Dihydroxyacetone phosphate + D-Erythrose 4-phosphate  (cytoplasm)
   Genes: PPUTW619_RS02535
   MetaNetX MNXR2186

3. Transaldolase, EC 2.2.1.2
   Glyceraldehyde 3-phosphate + Sedoheptulose 7-phosphate <=> D-Erythrose 4-phosphate + D-Fructose 6-phosphate  (cytoplasm)
   Genes: 390235.5.1694_41.peg
   KEGG R01827; MetaNetX MNXR104715

4. Transketolase, EC 2.2.1.1
   D-Erythrose 4-phosphate + D-xylulose 5-phosphate(2-) <=> D-Fructose 6-phosphate + Glyceraldehyde 3-phosphate  (cytoplasm)
   Genes: 390235.5.2626_43.peg or 390235.5.2627_44.peg or 390235.5.509_42.peg
   KEGG R01830; MetaNetX MNXR104869

5. Transketolase, EC 2.2.1.1
   alpha-D-Ribose 5-phosphate + D-xylulose 5-phosphate(2-) <=> Glyceraldehyde 3-phosphate + Sedoheptulose 7-phosphate  (cytoplasm)
   Genes: 390235.5.2626_43.peg or 390235.5.2627_44.peg or 390235.5.509_42.peg
   MetaNetX MNXR104868

6. beta-D-Glucose-6-phosphateNADP+ 1-oxoreductase, EC 1.1.1.49
   beta-D-glucose 6-phosphate + NADP+ <=> 6-phospho-D-glucono-1,5-lactone + H+ + NADPH  (cytoplasm)
   Genes: 390235.5.1844_46.peg or 390235.5.4224_46.peg or 390235.5.5162_46.peg
   MetaNetX MNXR2456

7. Glucose 6-Phosphate Dehydrogenase, EC 1.1.1.363, 1.1.1.49
   D-Glucose 6-phosphate + NADP+ <=> 6-phospho-D-glucono-1,5-lactone + H+ + NADPH  (cytoplasm)
   Genes: 390235.5.1844_46.peg or 390235.5.4224_46.peg or 390235.5.5162_46.peg
   Rhea 15844; KEGG R00835; MetaNetX MNXR99907

8. 6-Phosphogluconolactonase, EC 3.1.1.31
   6-phospho-D-glucono-1,5-lactone + H2O => 6-Phospho-D-gluconate + H+  (cytoplasm)
   Genes: 390235.5.4223_31.peg
   Rhea 12559; KEGG R02035; MetaNetX MNXR102539

9. 6-phosphogluconate dehydratase, EC 4.2.1.12
   6-Phospho-D-gluconate => 2-Dehydro-3-deoxy-D-gluconate 6-phosphate + H2O  (cytoplasm)
   Genes: 390235.5.4236_2.peg
   MetaNetX MNXR1874

10. 2-dehydro-3-deoxy-phosphogluconate aldolase, EC 4.1.2.14
   2-Dehydro-3-deoxy-D-gluconate 6-phosphate => Glyceraldehyde 3-phosphate + Pyruvate  (cytoplasm)

11. Phosphogluconate Dehydrogenase, EC 1.1.1.351, 1.1.1.44
   6-Phospho-D-gluconate + NADP+ => CO2 + NADPH + D-ribulose 5-phosphate(2-)  (cytoplasm)
   Genes: 390235.5.1843_18.peg
   Rhea 10119; KEGG R01528; MetaNetX MNXR100389

12. Ribulose 5-Phosphate 3-Epimerase, EC 5.1.3.1
   D-ribulose 5-phosphate(2-) <=> D-xylulose 5-phosphate(2-)  (cytoplasm)
   Genes: PPUTW619_RS24255
   KEGG R01529; MetaNetX MNXR104083

13. Ribose-5-Phosphate Isomerase, EC 5.3.1.6
   alpha-D-Ribose 5-phosphate <=> D-ribulose 5-phosphate(2-)  (cytoplasm)
   Genes: 390235.5.319_39.peg
   MetaNetX MNXR104084

14. Glucose dehydrogenase (ubiquinone-8 as acceptor), periplasmatic
   D-glucose [periplasm] + H2O [periplasm] + Ubiquinone-8 [cytoplasm] => D-gluconate [periplasm] + H+ [periplasm] + Ubiquinol-8 [cytoplasm]

15. beta-D-Glucose:NAD+ 1-oxoreductase, EC 1.1.1.47
   beta D-glucose + NAD+ <=> Gluconolactone + H+ + NADH  (cytoplasm)
   Genes: 390235.5.2755_16.peg or 390235.5.3153_16.peg
   MetaNetX MNXR14840

16. D-Glucono-1,5-lactone lactonohydrolase, EC 3.1.1.17
   Gluconolactone + H2O <=> D-gluconate + H+  (cytoplasm)
   Genes: PPUTW619_RS05990
   MetaNetX MNXR5689

17. gluconate 2-dehydrogenase (acceptor), EC 1.1.99.3
   FAD + D-gluconate => 2-Dehydro-D-gluconate + FADH2  (cytoplasm)
   Genes: PPUTW619_RS12975 or PPUTW619_RS12970 or PPUTW619_RS12980
   MetaNetX MNXR82947

18. gluconokinase, EC 2.7.1.12
   ATP + D-gluconate => 6-Phospho-D-gluconate + ADP + H+  (cytoplasm)
   Genes: PPUTW619_RS14075
   Rhea 19436; KEGG R01737; MetaNetX MNXR100390

19. beta-D-Glucose:NADP+ 1-oxoreductase, EC 1.1.1.47
   beta D-glucose + NADP+ <=> Gluconolactone + H+ + NADPH  (cytoplasm)
   Genes: 390235.5.2755_16.peg or 390235.5.3153_16.peg
   MetaNetX MNXR6068

20. beta-D-Glucose:quinone 1-oxoreductase (menaquinone), irreversible
   beta D-glucose + Menaquinone 8 => Gluconolactone + Menaquinol 8  (cytoplasm)
   Genes: 390235.5.1081_17.peg or 390235.5.2624_17.peg

21. beta-D-Glucose:quinone 1-oxoreductase (ubiquinone), irreversible
   beta D-glucose + Ubiquinone-8 => Gluconolactone + Ubiquinol-8  (cytoplasm)
   Genes: 390235.5.1081_17.peg or 390235.5.2624_17.peg

22. Ribokinase, EC 2.7.1.15
   ATP + D-ribose => ADP + H+ + alpha-D-Ribose 5-phosphate  (cytoplasm)
   Genes: PPUTW619_RS09945
   MetaNetX MNXR103431

23. Phosphoribosylpyrophosphate Synthetase, EC 2.7.6.1
   ATP + alpha-D-Ribose 5-phosphate <=> AMP + H+ + 5-Phospho-alpha-D-ribose 1-diphosphate  (cytoplasm)
   Genes: PPUTW619_RS22545
   MetaNetX MNXR103215

24. Xylulokinase, EC 2.7.1.17
   ATP + D-xylulose => ADP + H+ + D-xylulose 5-phosphate(2-)  (cytoplasm)
   Genes: PPUTW619_RS10325
   KEGG R01639; MetaNetX MNXR105255

Genes: PPUTW619_RS12975, PPUTW619_RS12970, PPUTW619_RS12980, PPUTW619_RS09945, 390235.5.4236_2.peg, PPUTW619_RS02535, PPUTW619_RS05990, 390235.5.1844_46.peg, 390235.5.4224_46.peg, 390235.5.5162_46.peg, 390235.5.1843_18.peg, PPUTW619_RS14075, 390235.5.2755_16.peg, 390235.5.3153_16.peg, 390235.5.1081_17.peg, 390235.5.2624_17.peg, 390235.5.4223_31.peg, PPUTW619_RS22545, PPUTW619_RS24255, 390235.5.319_39.peg, 390235.5.1694_41.peg, 390235.5.2626_43.peg, 390235.5.2627_44.peg, 390235.5.509_42.peg, PPUTW619_RS10325